A KEGG organism pathway
Organism: Chloracidobacterium thermophilum (Prokaryotes > Bacteria > Acidobacteriota > Chloracidobacterium) (part 1 of 3)
The steps and any description are KEGG's general ones. This genome's genes are matched to them by orthology.

## Reaction sequence 1
(1) L-Glutamate <=> L-Glutamyl-tRNA(Glu). tRNA(Glu) + L-Glutamate + ATP <=> L-Glutamyl-tRNA(Glu) + Diphosphate + AMP (R05578, EC 6.1.1.17). Catalysed by glutamyl-tRNA synthetase: Cabther_A0786.
(2) L-Glutamyl-tRNA(Glu) <=> (S)-4-Amino-5-oxopentanoate. L-Glutamyl-tRNA(Glu) + NADPH + H+ <=> (S)-4-Amino-5-oxopentanoate + tRNA(Glu) + NADP+ (R04109, EC 1.2.1.70). Catalysed by glutamyl-tRNA reductase: Cabther_A1499, Cabther_B0077.
(3) (S)-4-Amino-5-oxopentanoate <=> 5-Aminolevulinate. 5-Aminolevulinate <=> (S)-4-Amino-5-oxopentanoate (R02272, EC 5.4.3.8). Catalysed by glutamate-1-semialdehyde 2,1-aminomutase: Cabther_A0879.
(4) 5-Aminolevulinate <=> Porphobilinogen. 2 5-Aminolevulinate <=> Porphobilinogen + 2 H2O (R00036, EC 4.2.1.24). Catalysed by porphobilinogen synthase: Cabther_A2158.
(5) Porphobilinogen <=> Hydroxymethylbilane. 4 Porphobilinogen + H2O <=> Hydroxymethylbilane + 4 Ammonia (R00084, EC 2.5.1.61). Catalysed by hydroxymethylbilane synthase: Cabther_A0446.
(6) Hydroxymethylbilane <=> Uroporphyrinogen III. Hydroxymethylbilane <=> Uroporphyrinogen III + H2O (R03165, EC 4.2.1.75). Catalysed by uroporphyrinogen-III synthase: Cabther_A1290.
(7) Uroporphyrinogen III <=> Coproporphyrinogen III. Uroporphyrinogen III <=> Coproporphyrinogen III + 4 CO2 (R03197, EC 4.1.1.37). Catalysed by uroporphyrinogen decarboxylase: Cabther_A0420.
(8) Coproporphyrinogen III <=> Protoporphyrinogen IX. Coproporphyrinogen III + Oxygen <=> Protoporphyrinogen IX + 2 CO2 + 2 H2O (R03220, EC 1.3.3.3). Catalysed by coproporphyrinogen III oxidase: Cabther_A0088. Alternatively: Coproporphyrinogen III + 2 S-Adenosyl-L-methionine <=> Protoporphyrinogen IX + 2 CO2 + 2 L-Methionine + 2 5'-Deoxyadenosine (R06895, EC 1.3.98.3). Catalysed by oxygen-independent coproporphyrinogen III oxidase: Cabther_B0142.
(9) Protoporphyrinogen IX <=> Protoporphyrin. Protoporphyrinogen IX + 3 Oxygen <=> Protoporphyrin + 3 Hydrogen peroxide (R03222, EC 1.3.3.4). Catalysed by protoporphyrinogen/coproporphyrinogen III oxidase: Cabther_B0679.
(10) Protoporphyrin <=> Heme. Protoporphyrin + Fe2+ <=> Heme + 2 H+ (R00310, EC 4.98.1.1). Catalysed by protoporphyrin/coproporphyrin ferrochelatase: Cabther_B0405.

## Reaction sequence 2
(1) Phosphoenolpyruvate + D-Erythrose 4-phosphate <=> 2-Dehydro-3-deoxy-D-arabino-heptonate 7-phosphate. Phosphoenolpyruvate + D-Erythrose 4-phosphate + H2O <=> 2-Dehydro-3-deoxy-D-arabino-heptonate 7-phosphate + Orthophosphate (R01826, EC 2.5.1.54). Catalysed by 3-deoxy-7-phosphoheptulonate synthase: Cabther_A0993; 3-deoxy-7-phosphoheptulonate synthase: Cabther_B0179.
(2) 2-Dehydro-3-deoxy-D-arabino-heptonate 7-phosphate <=> 3-Dehydroquinate. 2-Dehydro-3-deoxy-D-arabino-heptonate 7-phosphate <=> 3-Dehydroquinate + Orthophosphate (R03083, EC 4.2.3.4). Catalysed by 3-dehydroquinate synthase: Cabther_A0060.
(3) 3-Dehydroquinate <=> 3-Dehydroshikimate. 3-Dehydroquinate <=> 3-Dehydroshikimate + H2O (R03084, EC 4.2.1.10). Catalysed by 3-dehydroquinate dehydratase / shikimate dehydrogenase: Cabther_A2071.
(4) 3-Dehydroshikimate <=> Shikimate. Shikimate + NADP+ <=> 3-Dehydroshikimate + NADPH + H+ (R02413, EC 1.1.1.25). Catalysed by 3-dehydroquinate dehydratase / shikimate dehydrogenase: Cabther_A2071.
(5) Shikimate <=> Shikimate 3-phosphate. ATP + Shikimate <=> ADP + Shikimate 3-phosphate (R02412, EC 2.7.1.71). Catalysed by shikimate kinase: Cabther_A0357.
(6) Shikimate 3-phosphate <=> 5-O-(1-Carboxyvinyl)-3-phosphoshikimate. Phosphoenolpyruvate + Shikimate 3-phosphate <=> Orthophosphate + 5-O-(1-Carboxyvinyl)-3-phosphoshikimate (R03460, EC 2.5.1.19). Catalysed by 3-phosphoshikimate 1-carboxyvinyltransferase: Cabther_A0985.
(7) 5-O-(1-Carboxyvinyl)-3-phosphoshikimate <=> Chorismate. 5-O-(1-Carboxyvinyl)-3-phosphoshikimate <=> Chorismate + Orthophosphate (R01714, EC 4.2.3.5). Catalysed by chorismate synthase: Cabther_A0291.

## Reaction sequence 3
(1) Chorismate <=> Anthranilate. Chorismate + Ammonia <=> Anthranilate + Pyruvate + H2O (R00985, EC 4.1.3.27). Catalysed by anthranilate synthase component I: Cabther_A1020, Cabther_B0178; anthranilate synthase component II: Cabther_B0177. Alternatively: Chorismate + L-Glutamine <=> Anthranilate + Pyruvate + L-Glutamate (R00986, EC 4.1.3.27). Catalysed by anthranilate synthase component I: Cabther_A1020, Cabther_B0178; anthranilate synthase component II: Cabther_B0177.
(2) Anthranilate <=> N-(5-Phospho-D-ribosyl)anthranilate. N-(5-Phospho-D-ribosyl)anthranilate + Diphosphate <=> Anthranilate + 5-Phospho-alpha-D-ribose 1-diphosphate (R01073, EC 2.4.2.18). Catalysed by anthranilate phosphoribosyltransferase: Cabther_B0340.
(3) N-(5-Phospho-D-ribosyl)anthranilate <=> 1-(2-Carboxyphenylamino)-1-deoxy-D-ribulose 5-phosphate (R03509, EC 5.3.1.24). Catalysed by phosphoribosylanthranilate isomerase: Cabther_A2127, Cabther_B0609; indole-3-glycerol phosphate synthase / phosphoribosylanthranilate isomerase: Cabther_A0901.
(4) 1-(2-Carboxyphenylamino)-1-deoxy-D-ribulose 5-phosphate <=> Indoleglycerol phosphate. 1-(2-Carboxyphenylamino)-1-deoxy-D-ribulose 5-phosphate <=> Indoleglycerol phosphate + CO2 + H2O (R03508, EC 4.1.1.48). Catalysed by indole-3-glycerol phosphate synthase / phosphoribosylanthranilate isomerase: Cabther_A0901.
(5) Indoleglycerol phosphate <=> L-Tryptophan. L-Serine + Indoleglycerol phosphate <=> L-Tryptophan + D-Glyceraldehyde 3-phosphate + H2O (R02722, EC 4.2.1.20). Catalysed by tryptophan synthase alpha chain: Cabther_B0025; tryptophan synthase beta chain: Cabther_B0325.

## Reaction sequence 4
(1) L-Aspartate <=> 4-Phospho-L-aspartate. ATP + L-Aspartate <=> ADP + 4-Phospho-L-aspartate (R00480, EC 2.7.2.4). Catalysed by aspartate kinase: Cabther_B0067; bifunctional aspartokinase / homoserine dehydrogenase 1: Cabther_A1842.
(2) 4-Phospho-L-aspartate <=> L-Aspartate 4-semialdehyde. L-Aspartate 4-semialdehyde + Orthophosphate + NADP+ <=> 4-Phospho-L-aspartate + NADPH + H+ (R02291, EC 1.2.1.11). Catalysed by aspartate-semialdehyde dehydrogenase: Cabther_A1663.
(3) L-Aspartate 4-semialdehyde <=> L-Homoserine. L-Homoserine + NAD+ <=> L-Aspartate 4-semialdehyde + NADH + H+ (R01773, EC 1.1.1.3). Catalysed by homoserine dehydrogenase: Cabther_A1945; bifunctional aspartokinase / homoserine dehydrogenase 1: Cabther_A1842. Alternatively: L-Homoserine + NADP+ <=> L-Aspartate 4-semialdehyde + NADPH + H+ (R01775, EC 1.1.1.3). Catalysed by homoserine dehydrogenase: Cabther_A1945; bifunctional aspartokinase / homoserine dehydrogenase 1: Cabther_A1842.
(4) L-Homoserine <=> O-Phospho-L-homoserine. ATP + L-Homoserine <=> ADP + O-Phospho-L-homoserine (R01771, EC 2.7.1.39). Catalysed by homoserine kinase: Cabther_A2199.
(5) O-Phospho-L-homoserine <=> L-Threonine. O-Phospho-L-homoserine + H2O <=> L-Threonine + Orthophosphate (R01466, EC 4.2.3.1). Catalysed by threonine synthase: Cabther_A0470.

## Reaction sequence 5
(1) L-Valine <=> 3-Methyl-2-oxobutanoic acid. L-Valine + 2-Oxoglutarate <=> 3-Methyl-2-oxobutanoic acid + L-Glutamate (R01214, EC 2.6.1.42). Catalysed by branched-chain amino acid aminotransferase: Cabther_A0668, Cabther_A1998.
(2) 3-Methyl-2-oxobutanoic acid <=> 2-Dehydropantoate. 5,10-Methylenetetrahydrofolate + 3-Methyl-2-oxobutanoic acid + H2O <=> Tetrahydrofolate + 2-Dehydropantoate (R01226, EC 2.1.2.11). Catalysed by 3-methyl-2-oxobutanoate hydroxymethyltransferase: Cabther_A2258.
(3) 2-Dehydropantoate <=> (R)-Pantoate. (R)-Pantoate + NADP+ <=> 2-Dehydropantoate + NADPH + H+ (R02472, EC 1.1.1.169). Catalysed by 2-dehydropantoate 2-reductase: Cabther_A0704.
(4) New starting compound: L-Aspartate <=> beta-Alanine. L-Aspartate <=> beta-Alanine + CO2 (R00489, EC 4.1.1.11). Catalysed by aspartate 1-decarboxylase: Cabther_A0195.
(5) (R)-Pantoate + beta-Alanine <=> Pantothenate. ATP + (R)-Pantoate + beta-Alanine <=> AMP + Diphosphate + Pantothenate (R02473, EC 6.3.2.1). Catalysed by pantoate--beta-alanine ligase: Cabther_A0190, Cabther_A0700.

## Reaction sequence 6
(1) D-Glucose 1-phosphate <=> dTDP-glucose. dTTP + D-Glucose 1-phosphate <=> Diphosphate + dTDP-glucose (R02328, EC 2.7.7.24). Catalysed by glucose-1-phosphate thymidylyltransferase: Cabther_A1666.
(2) dTDP-glucose <=> dTDP-4-oxo-6-deoxy-D-glucose. dTDP-glucose <=> dTDP-4-oxo-6-deoxy-D-glucose + H2O (R06513, EC 4.2.1.46). Catalysed by dTDP-glucose 4,6-dehydratase: Cabther_A0815, Cabther_A0956.
(3) dTDP-4-oxo-6-deoxy-D-glucose <=> dTDP-4-dehydro-beta-L-rhamnose (R06514, EC 5.1.3.13). Catalysed by dTDP-4-dehydrorhamnose 3,5-epimerase: Cabther_A1665, Cabther_B0777.
(4) dTDP-4-dehydro-beta-L-rhamnose <=> dTDP-L-rhamnose. dTDP-L-rhamnose + NADP+ <=> dTDP-4-dehydro-beta-L-rhamnose + NADPH + H+ (R02777, EC 1.1.1.133). Catalysed by dTDP-4-dehydrorhamnose reductase: Cabther_A0838.

## Reaction sequence 7 (genes listed for only part of it)
(1) 5-Phospho-alpha-D-ribose 1-diphosphate <=> 1-(5-Phospho-D-ribosyl)-ATP. 1-(5-Phospho-D-ribosyl)-ATP + Diphosphate <=> ATP + 5-Phospho-alpha-D-ribose 1-diphosphate (R01071, EC 2.4.2.17). Catalysed by ATP phosphoribosyltransferase: Cabther_A1524; ATP phosphoribosyltransferase regulatory subunit: Cabther_A1753.
(2) 1-(5-Phospho-D-ribosyl)-ATP <=> Phosphoribosyl-AMP. 1-(5-Phospho-D-ribosyl)-ATP + H2O <=> Phosphoribosyl-AMP + Diphosphate (R04035, EC 3.6.1.31). Catalysed by phosphoribosyl-AMP cyclohydrolase / phosphoribosyl-ATP pyrophosphohydrolase: Cabther_A1021.
(3) Phosphoribosyl-AMP <=> 5-(5-Phospho-D-ribosylaminoformimino)-1-(5-phosphoribosyl)-imidazole-4-carboxamide. Phosphoribosyl-AMP + H2O <=> 5-(5-Phospho-D-ribosylaminoformimino)-1-(5-phosphoribosyl)-imidazole-4-carboxamide (R04037, EC 3.5.4.19). Catalysed by phosphoribosyl-AMP cyclohydrolase / phosphoribosyl-ATP pyrophosphohydrolase: Cabther_A1021.
(4) 5-(5-Phospho-D-ribosylaminoformimino)-1-(5-phosphoribosyl)-imidazole-4-carboxamide <=> N-(5'-Phospho-D-1'-ribulosylformimino)-5-amino-1-(5''-phospho-D-ribosyl)-4-imidazolecarboxamide (R04640, EC 5.3.1.16). Catalysed by phosphoribosylformimino-5-aminoimidazole carboxamide ribotide isomerase: Cabther_A1953.
(5) N-(5'-Phospho-D-1'-ribulosylformimino)-5-amino-1-(5''-phospho-D-ribosyl)-4-imidazolecarboxamide <=> D-erythro-1-(Imidazol-4-yl)glycerol 3-phosphate. N-(5'-Phospho-D-1'-ribulosylformimino)-5-amino-1-(5''-phospho-D-ribosyl)-4-imidazolecarboxamide + L-Glutamine <=> D-erythro-1-(Imidazol-4-yl)glycerol 3-phosphate + 1-(5'-Phosphoribosyl)-5-amino-4-imidazolecarboxamide + L-Glutamate (R04558, EC 4.3.2.10). Catalysed by imidazole glycerol-phosphate synthase subunit HisF: Cabther_A2055; imidazole glycerol-phosphate synthase subunit HisH: Cabther_A0275.
(6) D-erythro-1-(Imidazol-4-yl)glycerol 3-phosphate <=> 3-(Imidazol-4-yl)-2-oxopropyl phosphate. D-erythro-1-(Imidazol-4-yl)glycerol 3-phosphate <=> 3-(Imidazol-4-yl)-2-oxopropyl phosphate + H2O (R03457, EC 4.2.1.19). Catalysed by imidazoleglycerol-phosphate dehydratase: Cabther_A1166.
(7) 3-(Imidazol-4-yl)-2-oxopropyl phosphate <=> L-Histidinol phosphate. L-Histidinol phosphate + 2-Oxoglutarate <=> 3-(Imidazol-4-yl)-2-oxopropyl phosphate + L-Glutamate (R03243, EC 2.6.1.9). Catalysed by histidinol-phosphate aminotransferase: Cabther_A0631.
(8) L-Histidinol phosphate <=> L-Histidinol. Reaction R03013. No gene is listed for this step.
(9) L-Histidinol <=> L-Histidinal. L-Histidinol + NAD+ <=> L-Histidinal + NADH + H+ (R03012, EC 1.1.1.23). Catalysed by histidinol dehydrogenase: Cabther_A2014.
(10) L-Histidinal <=> L-Histidine. L-Histidinal + H2O + NAD+ <=> L-Histidine + NADH + H+ (R01163, EC 1.1.1.23). Catalysed by histidinol dehydrogenase: Cabther_A2014.

## Reaction sequence 8 (genes listed for only part of it)
(1) GTP <=> 2,5-Diamino-6-(5-phospho-D-ribosylamino)pyrimidin-4(3H)-one. GTP + 4 H2O <=> Formate + 2,5-Diamino-6-(5-phospho-D-ribosylamino)pyrimidin-4(3H)-one + 2 Orthophosphate (R00425, EC 3.5.4.25). Catalysed by 3,4-dihydroxy 2-butanone 4-phosphate synthase / GTP cyclohydrolase II: Cabther_A1570, Cabther_B0641.
(2) 2,5-Diamino-6-(5-phospho-D-ribosylamino)pyrimidin-4(3H)-one <=> 5-Amino-6-(5'-phosphoribosylamino)uracil. 2,5-Diamino-6-(5-phospho-D-ribosylamino)pyrimidin-4(3H)-one + H2O <=> 5-Amino-6-(5'-phosphoribosylamino)uracil + Ammonia (R03459, EC 3.5.4.26). Catalysed by diaminohydroxyphosphoribosylaminopyrimidine deaminase / 5-amino-6-(5-phosphoribosylamino)uracil reductase: Cabther_A0264.
(3) 5-Amino-6-(5'-phosphoribosylamino)uracil <=> 5-Amino-6-(5'-phospho-D-ribitylamino)uracil. 5-Amino-6-(5'-phospho-D-ribitylamino)uracil + NADP+ <=> 5-Amino-6-(5'-phosphoribosylamino)uracil + NADPH + H+ (R03458, EC 1.1.1.193). Catalysed by diaminohydroxyphosphoribosylaminopyrimidine deaminase / 5-amino-6-(5-phosphoribosylamino)uracil reductase: Cabther_A0264.
(4) 5-Amino-6-(5'-phospho-D-ribitylamino)uracil <=> 5-Amino-6-(1-D-ribitylamino)uracil. Reaction R07280. No gene is listed for this step.
(5) New starting compound: D-Ribulose 5-phosphate <=> L-3,4-Dihydroxybutan-2-one 4-phosphate. D-Ribulose 5-phosphate <=> L-3,4-Dihydroxybutan-2-one 4-phosphate + Formate (R07281, EC 4.1.99.12). Catalysed by 3,4-dihydroxy 2-butanone 4-phosphate synthase / GTP cyclohydrolase II: Cabther_A1570, Cabther_B0641.
(6) 5-Amino-6-(1-D-ribitylamino)uracil + L-3,4-Dihydroxybutan-2-one 4-phosphate <=> 6,7-Dimethyl-8-(D-ribityl)lumazine. 5-Amino-6-(1-D-ribitylamino)uracil + L-3,4-Dihydroxybutan-2-one 4-phosphate <=> 6,7-Dimethyl-8-(D-ribityl)lumazine + 2 H2O + Orthophosphate (R04457, EC 2.5.1.78). Catalysed by 6,7-dimethyl-8-ribityllumazine synthase: Cabther_A1188.
(7) 6,7-Dimethyl-8-(D-ribityl)lumazine <=> Riboflavin. 2 6,7-Dimethyl-8-(D-ribityl)lumazine <=> Riboflavin + 5-Amino-6-(1-D-ribitylamino)uracil (R00066, EC 2.5.1.9). Catalysed by riboflavin synthase: Cabther_A1966.
(8) Riboflavin <=> FMN. ATP + Riboflavin <=> ADP + FMN (R00549, EC 2.7.1.26). Catalysed by riboflavin kinase / FMN adenylyltransferase: Cabther_A0521.
(9) FMN <=> FAD. ATP + FMN <=> Diphosphate + FAD (R00161, EC 2.7.7.2). Catalysed by riboflavin kinase / FMN adenylyltransferase: Cabther_A0521.

## Reaction sequence 9 (genes listed for only part of it)
(1) D-Glyceraldehyde 3-phosphate + Pyruvate <=> 1-Deoxy-D-xylulose 5-phosphate. Reaction R05636. No gene is listed for this step.
(2) 1-Deoxy-D-xylulose 5-phosphate <=> 2-C-Methyl-D-erythritol 4-phosphate. 2-C-Methyl-D-erythritol 4-phosphate + NADP+ <=> 1-Deoxy-D-xylulose 5-phosphate + NADPH + H+ (R05688, EC 1.1.1.267). Catalysed by 1-deoxy-D-xylulose-5-phosphate reductoisomerase: Cabther_A1992.
(3) 2-C-Methyl-D-erythritol 4-phosphate <=> 4-(Cytidine 5'-diphospho)-2-C-methyl-D-erythritol. 2-C-Methyl-D-erythritol 4-phosphate + CTP <=> 4-(Cytidine 5'-diphospho)-2-C-methyl-D-erythritol + Diphosphate (R05633, EC 2.7.7.60). Catalysed by 2-C-methyl-D-erythritol 4-phosphate cytidylyltransferase: Cabther_A0276.
(4) 4-(Cytidine 5'-diphospho)-2-C-methyl-D-erythritol <=> 2-Phospho-4-(cytidine 5'-diphospho)-2-C-methyl-D-erythritol. 4-(Cytidine 5'-diphospho)-2-C-methyl-D-erythritol + ATP <=> 2-Phospho-4-(cytidine 5'-diphospho)-2-C-methyl-D-erythritol + ADP (R05634, EC 2.7.1.148). Catalysed by 4-diphosphocytidyl-2-C-methyl-D-erythritol kinase: Cabther_A1646.
(5) 2-Phospho-4-(cytidine 5'-diphospho)-2-C-methyl-D-erythritol <=> 2-C-Methyl-D-erythritol 2,4-cyclodiphosphate. 2-Phospho-4-(cytidine 5'-diphospho)-2-C-methyl-D-erythritol <=> 2-C-Methyl-D-erythritol 2,4-cyclodiphosphate + CMP (R05637, EC 4.6.1.12). Catalysed by 2-C-methyl-D-erythritol 2,4-cyclodiphosphate synthase: Cabther_A1660.
(6) 2-C-Methyl-D-erythritol 2,4-cyclodiphosphate <=> 1-Hydroxy-2-methyl-2-butenyl 4-diphosphate. 2-C-Methyl-D-erythritol 2,4-cyclodiphosphate + 2 Reduced ferredoxin <=> 1-Hydroxy-2-methyl-2-butenyl 4-diphosphate + H2O + 2 Oxidized ferredoxin (R08689, EC 1.17.7.1). Catalysed by (E)-4-hydroxy-3-methylbut-2-enyl-diphosphate synthase: Cabther_A0947. Alternatively: 1-Hydroxy-2-methyl-2-butenyl 4-diphosphate + H2O + Oxidized flavodoxin <=> 2-C-Methyl-D-erythritol 2,4-cyclodiphosphate + Reduced flavodoxin (R10859, EC 1.17.7.3). Catalysed by (E)-4-hydroxy-3-methylbut-2-enyl-diphosphate synthase: Cabther_A0947.
(7) 1-Hydroxy-2-methyl-2-butenyl 4-diphosphate <=> Isopentenyl diphosphate. 1-Hydroxy-2-methyl-2-butenyl 4-diphosphate + 2 Reduced ferredoxin + 2 H+ <=> Isopentenyl diphosphate + 2 Oxidized ferredoxin + H2O (R05884, EC 1.17.7.4). Catalysed by 4-hydroxy-3-methylbut-2-en-1-yl diphosphate reductase: Cabther_A1767, Cabther_B0034.
(8) Isopentenyl diphosphate <=> Dimethylallyl diphosphate. Reaction R01123. No gene is listed for this step.

## Reaction sequence 10 (genes listed for only part of it)
(1) Geranylgeranyl diphosphate <=> Prephytoene diphosphate. 2 Geranylgeranyl diphosphate <=> Diphosphate + Prephytoene diphosphate (R02065, EC 2.5.1.32). Catalysed by 15-cis-phytoene synthase: Cabther_A1235, Cabther_B0735.
(2) Prephytoene diphosphate <=> 15-cis-Phytoene. Prephytoene diphosphate <=> Diphosphate + 15-cis-Phytoene (R04218, EC 2.5.1.32). Catalysed by 15-cis-phytoene synthase: Cabther_A1235, Cabther_B0735.
(3) 15-cis-Phytoene <=> 15,9'-dicis-Phytofluene. 15-cis-Phytoene + Plastoquinone <=> 15,9'-dicis-Phytofluene + Plastoquinol (R09653, EC 1.3.5.5). Catalysed by 15-cis-phytoene desaturase: Cabther_A0039, Cabther_A0268, Cabther_A2116.
(4) 15,9'-dicis-Phytofluene <=> 9,15,9'-tricis-zeta-Carotene. 15,9'-dicis-Phytofluene + Plastoquinone <=> 9,15,9'-tricis-zeta-Carotene + Plastoquinol (R09654, EC 1.3.5.5). Catalysed by 15-cis-phytoene desaturase: Cabther_A0039, Cabther_A0268, Cabther_A2116.
(5) 9,15,9'-tricis-zeta-Carotene <=> 9,9'-dicis-zeta-Carotene. Reaction R09655. No gene is listed for this step.
(6) 9,9'-dicis-zeta-Carotene <=> 7,9,9'-tricis-Neurosporene. Reaction R09656. No gene is listed for this step.
(7) 7,9,9'-tricis-Neurosporene <=> 7,9,7',9'-tetracis-Lycopene. Reaction R09658. No gene is listed for this step.
(8) 7,9,7',9'-tetracis-Lycopene <=> Lycopene (R07512, EC 5.2.1.13). Catalysed by prolycopene isomerase: Cabther_A0090.
(9) From the product of step 2: 15-cis-Phytoene <=> all-trans-Phytofluene. Reaction R09692. No gene is listed for this step.
(10) all-trans-Phytofluene <=> all-trans-zeta-Carotene. all-trans-Phytofluene + Acceptor <=> all-trans-zeta-Carotene + Reduced acceptor (R04787, EC 1.3.5.5). Catalysed by 15-cis-phytoene desaturase: Cabther_A0039, Cabther_A0268, Cabther_A2116.
(11) all-trans-zeta-Carotene <=> all-trans-Neurosporene. Reaction R04798. No gene is listed for this step.
(12) all-trans-Neurosporene <=> Lycopene. Reaction R04800. No gene is listed for this step.

## Reaction sequence 11 (genes listed for only part of it)
(1) Chorismate <=> 4-Hydroxybenzoate. Reaction R01302. No gene is listed for this step.
(2) 4-Hydroxybenzoate + all-trans-Polyprenyl diphosphate <=> 4-Hydroxy-3-polyprenylbenzoate. all-trans-Polyprenyl diphosphate + 4-Hydroxybenzoate <=> 4-Hydroxy-3-polyprenylbenzoate + Diphosphate (R05000, EC 2.5.1.39). Catalysed by 4-hydroxybenzoate polyprenyltransferase: Cabther_A1179.
(3) 4-Hydroxy-3-polyprenylbenzoate <=> 2-Polyprenylphenol. 2-Polyprenylphenol + CO2 <=> 4-Hydroxy-3-polyprenylbenzoate (R04985, EC 4.1.1.98). Catalysed by 4-hydroxy-3-polyprenylbenzoate decarboxylase: Cabther_A1675; flavin prenyltransferase: Cabther_A1714.
(4) 2-Polyprenylphenol <=> 2-Polyprenyl-6-hydroxyphenol. Reaction R08768. No gene is listed for this step.
(5) 2-Polyprenyl-6-hydroxyphenol <=> 2-Polyprenyl-6-methoxyphenol. 2-Polyprenyl-6-hydroxyphenol + S-Adenosyl-L-methionine <=> 2-Polyprenyl-6-methoxyphenol + S-Adenosyl-L-homocysteine (R08769, EC 2.1.1.222). Catalysed by 2-polyprenyl-6-hydroxyphenyl methylase / 3-demethylubiquinone-9 3-methyltransferase: Cabther_A1509.
(6) 2-Polyprenyl-6-methoxyphenol <=> 2-Methoxy-6-all-trans-polyprenyl-1,4-benzoquinol. Reaction R12658. No gene is listed for this step.
(7) 2-Methoxy-6-all-trans-polyprenyl-1,4-benzoquinol <=> 5-Methoxy-2-methyl-3-(all-trans-polyprenyl)benzene-1,4-diol. S-Adenosyl-L-methionine + 2-Methoxy-6-all-trans-polyprenyl-1,4-benzoquinol <=> S-Adenosyl-L-homocysteine + 5-Methoxy-2-methyl-3-(all-trans-polyprenyl)benzene-1,4-diol (R09737, EC 2.1.1.201). Catalysed by demethylmenaquinone methyltransferase / 2-methoxy-6-polyprenyl-1,4-benzoquinol methylase: Cabther_A0515.
(8) 5-Methoxy-2-methyl-3-(all-trans-polyprenyl)benzene-1,4-diol <=> 3-Demethylubiquinol. Reaction R12067. No gene is listed for this step.
(9) 3-Demethylubiquinol <=> Ubiquinol. S-Adenosyl-L-methionine + 3-Demethylubiquinol <=> S-Adenosyl-L-homocysteine + Ubiquinol (R12657, EC 2.1.1.64). Catalysed by 2-polyprenyl-6-hydroxyphenyl methylase / 3-demethylubiquinone-9 3-methyltransferase: Cabther_A1509.

## Reaction sequence 12 (genes listed for only part of it)
(1) L-Aspartate <=> 4-Phospho-L-aspartate. Reaction R00480 (Cabther_B0067, Cabther_A1842), as in step 1 of reaction sequence 4.
(2) 4-Phospho-L-aspartate <=> L-Aspartate 4-semialdehyde. Reaction R02291 (Cabther_A1663), as in step 2 of reaction sequence 4.
(3) L-Aspartate 4-semialdehyde <=> (2S,4S)-4-Hydroxy-2,3,4,5-tetrahydrodipicolinate. Reaction R10147. No gene is listed for this step.
(4) (2S,4S)-4-Hydroxy-2,3,4,5-tetrahydrodipicolinate <=> 2,3,4,5-Tetrahydrodipicolinate. Reaction R04198 or R04199. No gene is listed for this step.
(5) 2,3,4,5-Tetrahydrodipicolinate <=> LL-2,6-Diaminoheptanedioate. Reaction R07613. No gene is listed for this step.
(6) LL-2,6-Diaminoheptanedioate <=> meso-2,6-Diaminoheptanedioate (R02735, EC 5.1.1.7). Catalysed by diaminopimelate epimerase: Cabther_A0345.
(7) meso-2,6-Diaminoheptanedioate <=> L-Lysine. meso-2,6-Diaminoheptanedioate <=> L-Lysine + CO2 (R00451, EC 4.1.1.20). Catalysed by diaminopimelate decarboxylase: Cabther_A1140.

## Reaction sequence 13 (genes listed for only part of it)
(1) Acetyl-CoA + Oxaloacetate <=> Citrate. Citrate + CoA <=> Acetyl-CoA + H2O + Oxaloacetate (R00351, EC 2.3.3.1). Catalysed by citrate synthase: Cabther_A0110.
(2) Citrate <=> cis-Aconitate. Citrate <=> cis-Aconitate + H2O (R01325, EC 4.2.1.3). Catalysed by aconitate hydratase: Cabther_B0612.
(3) cis-Aconitate <=> Isocitrate. Isocitrate <=> cis-Aconitate + H2O (R01900, EC 4.2.1.3). Catalysed by aconitate hydratase: Cabther_B0612.
(4) Isocitrate <=> Glyoxylate. Reaction R00479. No gene is listed for this step.
(5) Acetyl-CoA + Glyoxylate => (S)-Malate. Reaction R00472 or R00473 then R10612. No gene is listed for this step.
(6) (S)-Malate <=> Oxaloacetate. (S)-Malate + NAD+ <=> Oxaloacetate + NADH + H+ (R00342, EC 1.1.1.37). Catalysed by malate dehydrogenase: Cabther_B0639.

## Reaction sequence 14 (genes listed for only part of it)
(1) Ammonia <=> L-Glutamine. ATP + L-Glutamate + Ammonia <=> ADP + Orthophosphate + L-Glutamine (R00253, EC 6.3.1.2). Catalysed by glutamine synthetase: Cabther_A2003.
(2) L-Glutamine <=> Carbamoyl phosphate. 2 ATP + L-Glutamine + HCO3- + H2O <=> 2 ADP + Orthophosphate + L-Glutamate + Carbamoyl phosphate (R00575, EC 6.3.5.5). Catalysed by carbamoyl-phosphate synthase large subunit: Cabther_A1794; carbamoyl-phosphate synthase small subunit: Cabther_A2012.
(3) Carbamoyl phosphate <=> L-Citrulline. Reaction R01398. No gene is listed for this step.
(4) L-Citrulline <=> N-(L-Arginino)succinate. ATP + L-Citrulline + L-Aspartate <=> AMP + Diphosphate + N-(L-Arginino)succinate (R01954, EC 6.3.4.5). Catalysed by argininosuccinate synthase: Cabther_B0214.
(5) N-(L-Arginino)succinate <=> L-Arginine. N-(L-Arginino)succinate <=> Fumarate + L-Arginine (R01086, EC 4.3.2.1). Catalysed by argininosuccinate lyase: Cabther_B0216.
(6) L-Arginine <=> CO2 + Ammonia. Reaction R13308. No gene is listed for this step.

## Reaction sequence 15
(1) Chorismate <=> Prephenate (R01715, EC 5.4.99.5). Catalysed by chorismate mutase: Cabther_A0412.
(2) Prephenate <=> Phenylpyruvate. Prephenate <=> Phenylpyruvate + H2O + CO2 (R01373, EC 4.2.1.51). Catalysed by prephenate dehydratase: Cabther_A2148.
(3) Phenylpyruvate <=> L-Phenylalanine. L-Phenylalanine + 2-Oxoglutarate <=> Phenylpyruvate + L-Glutamate (R00694, EC 2.6.1.1, 2.6.1.9). Catalysed by aspartate aminotransferase: Cabther_A2136, Cabther_A2164; histidinol-phosphate aminotransferase: Cabther_A0631.

## Reaction sequence 16
(1) Dimethylallyl diphosphate + Isopentenyl diphosphate <=> Geranyl diphosphate. Dimethylallyl diphosphate + Isopentenyl diphosphate <=> Diphosphate + Geranyl diphosphate (R01658, EC 2.5.1.1). Catalysed by geranylgeranyl diphosphate synthase, type I: Cabther_A0167; geranylgeranyl diphosphate synthase, type II: Cabther_A2268.
(2) Geranyl diphosphate + Isopentenyl diphosphate <=> trans,trans-Farnesyl diphosphate. Geranyl diphosphate + Isopentenyl diphosphate <=> Diphosphate + trans,trans-Farnesyl diphosphate (R02003, EC 2.5.1.10). Catalysed by geranylgeranyl diphosphate synthase, type I: Cabther_A0167; geranylgeranyl diphosphate synthase, type II: Cabther_A2268.
(3) trans,trans-Farnesyl diphosphate + Isopentenyl diphosphate <=> Geranylgeranyl diphosphate. trans,trans-Farnesyl diphosphate + Isopentenyl diphosphate <=> Diphosphate + Geranylgeranyl diphosphate (R02061, EC 2.5.1.29). Catalysed by geranylgeranyl diphosphate synthase, type I: Cabther_A0167; geranylgeranyl diphosphate synthase, type II: Cabther_A2268.

## Reaction sequence 17
(1) D-Glucose 1-phosphate <=> ADP-glucose. ATP + D-Glucose 1-phosphate <=> Diphosphate + ADP-glucose (R00948, EC 2.7.7.27). Catalysed by glucose-1-phosphate adenylyltransferase: Cabther_A1427.
(2) ADP-glucose <=> Amylose. ADP-glucose + Amylose <=> ADP + Amylose (R02421, EC 2.4.1.21). Catalysed by starch synthase: Cabther_A0027.

This pathway is Biosynthesis of secondary metabolites - Chloracidobacterium thermophilum.
KEGG pathway ctm01110
Class: Pathway map
